Xanthan Biosynthesis in an organism or community that the file does not name
Subsystem of mmc11 (pvilaca/metabolicmodels), a genome-scale metabolic model of an organism or community that the file does not name. It holds 9 reactions and 11 genes.

- 0.039 Acetyl-CoA + upp_GGMAM -> upp_GGMAMAc + 0.039 CoA in the cytoplasm. gumF, encoded by (xccb100_1716) and (xccb100_1717) and (xccb100_1722).
- 0.0827 Phosphoenolpyruvate + upp_GGMAMAc -> upp_GGMAMAcPyr + 0.0827 p in the cytoplasm. gumL, encoded by (xccb100_1716) and (xccb100_1717) and (xccb100_1722).
- 0.039 Acetyl-CoA + upp_GGMAMAcPyr -> upp_penta + 0.039 CoA in the cytoplasm. gumG, encoded by (xccb100_1716) and (xccb100_1717) and (xccb100_1722).
- upp_penta -> Xanthan + Undecaprenyl diphosphate in the cytoplasm. gumBCEJ, encoded by (xccb100_1715) and (xccb100_1712) and (xccb100_1713).
- Undecaprenyl diphosphate + 0.175 UDPglucose -> undecaprenyl diphosphate-Glc + 0.175 UMP in the cytoplasm. gumD, encoded by xccb100_1714.
- 0.175 UDPglucose + undecaprenyl diphosphate-Glc -> upp_GG + 0.175 UMP in the cytoplasm. gumM, encoded by xccb100_1723.
- 0.159 GDP-D-mannose + upp_GG -> upp_GGM + 0.159 GDP in the cytoplasm. gumH, encoded by xccb100_1718.
- 0.174 UDP-D-glucuronate + upp_GGM -> upp_GGMA + 0.174 UMP in the cytoplasm. gumK, encoded by xccb100_1721.
- 0.159 GDP-D-mannose + upp_GGMA -> upp_GGMAM + 0.159 GDP in the cytoplasm. gumI, encoded by xccb100_1719.